EMBL GEMs Butyrivibrio crossotus DSM 2876: Inorganic Ion Transport and Metabolism
Organism: Butyrivibrio crossotus DSM 2876
17 reactions and 10 genes.
The model file names no subsystems; reactions are grouped by the subsystem or pathway that their identifiers have in BiGG, VMH, KEGG or MetaCyc, so a group may be only a fragment of its pathway.

1. Calcium / sodium antiporter (1:1)
   Calcium [cytosol] + Sodium [periplasm] <-> Sodium [cytosol] + Calcium [periplasm]
   Genes: NQ527_RS00520 [WP_005602063_1]

2. Chloride transport out via proton antiport (2:1) (periplasm)
   H+ [cytosol] + 2 Chloride [periplasm] -> 2 Chloride [cytosol] + H+ [periplasm]

3. Cobalt (Co+2) ABC transporter (periplasm)
   ATP [cytosol] + Co2+ [cytosol] + H2O [cytosol] -> ADP [cytosol] + H+ [cytosol] + Phosphate [cytosol] + Co2+ [periplasm]
   Genes: NQ527_RS09830 [WP_005602472_1]

4. Cobalt (Co+2) transport out via proton antiport (periplasm)
   Co2+ [cytosol] + H+ [periplasm] -> H+ [cytosol] + Co2+ [periplasm]
   Genes: NQ527_RS05150 [WP_005603458_1]

5. Copper (Cu+2) ABC transporter (periplasm), EC 3.6.3.4
   ATP [cytosol] + Cu2+ [cytosol] + H2O [cytosol] -> ADP [cytosol] + H+ [cytosol] + Phosphate [cytosol] + Cu2+ [periplasm]
   Genes: NQ527_RS09830 [WP_005602472_1]

6. Iron (II) transport via ABC system (periplasm)
   ATP [cytosol] + H2O [cytosol] + Fe2+ [periplasm] -> ADP [cytosol] + Fe2+ [cytosol] + H+ [cytosol] + Phosphate [cytosol]
   Genes: obgE [WP_005600757_1]

7. Magnesium (Mg+2) ABC transporter (ubtake, periplasm), EC 3.6.3.2
   ATP [cytosol] + H2O [cytosol] + Magnesium [periplasm] -> ADP [cytosol] + H+ [cytosol] + Magnesium [cytosol] + Phosphate [cytosol]
   Genes: NQ527_RS08275 [WP_005601062_1]

8. Ammonia reversible transport (periplasm)
   Ammonium [periplasm] <-> Ammonium [cytosol]
   Genes: none (spontaneous)

9. Sulfate transport in via proton symport (periplasm to cytoplasm)
   H+ [periplasm] + Sulfate [periplasm] -> H+ [cytosol] + Sulfate [cytosol]
   Genes: NQ527_RS06320 [WP_005603086_1]

10. Cadmium (Cd+2) ABC transporter (periplasm), EC 3.6.3.46
   ATP [cytosol] + Cadmium [cytosol] + H2O [cytosol] -> ADP [cytosol] + H+ [cytosol] + Phosphate [cytosol] + Cadmium [periplasm]
   Genes: NQ527_RS09830 [WP_005602472_1]

11. Cadmium (+2) transport in via permease (no H+)
   Cadmium [periplasm] -> Cadmium [cytosol]

12. Cadmium (Cd+2) transport out via proton antiport (periplasm)
   Cadmium [cytosol] + H+ [periplasm] -> H+ [cytosol] + Cadmium [periplasm]
   Genes: NQ527_RS05150 [WP_005603458_1]

13. Manganese (Mn+2) transport out via proton antiport (periplasm)
   Mn2+ [cytosol] + H+ [periplasm] -> H+ [cytosol] + Mn2+ [periplasm]
   Genes: NQ527_RS05150 [WP_005603458_1]

14. Manganese Mn2 transport via ABC system periplasm, EC 3.6.3.35
   ATP [cytosol] + H2O [cytosol] + Mn2+ [periplasm] -> ADP [cytosol] + H+ [cytosol] + Mn2+ [cytosol] + Phosphate [cytosol]
   Genes: NQ527_RS07805 [WP_005600908_1] and NQ527_RS07810 [WP_005600909_1] and NQ527_RS07815 [WP_005600910_1]

15. Zinc (Zn+2) ABC transporter, efflux (periplasm), EC 3.6.3.5
   ATP [cytosol] + H2O [cytosol] + Zinc [cytosol] -> ADP [cytosol] + H+ [cytosol] + Phosphate [cytosol] + Zinc [periplasm]
   Genes: NQ527_RS09825 [WP_005602471_1] or NQ527_RS09830 [WP_005602472_1]

16. Zinc (Zn+2) transport via ABC system (periplasm), EC 3.6.3.5
   ATP [cytosol] + H2O [cytosol] + Zinc [periplasm] -> ADP [cytosol] + H+ [cytosol] + Phosphate [cytosol] + Zinc [cytosol]
   Genes: NQ527_RS07805 [WP_005600908_1] and NQ527_RS07810 [WP_005600909_1] and NQ527_RS07815 [WP_005600910_1]

17. Zinc (Zn+2) transport out via proton antiport (periplasm)
   Zinc [cytosol] + H+ [periplasm] -> H+ [cytosol] + Zinc [periplasm]
   Genes: NQ527_RS05150 [WP_005603458_1]

Genes: NQ527_RS00520, NQ527_RS09830, NQ527_RS05150, obgE, NQ527_RS08275, NQ527_RS07805, NQ527_RS07810, NQ527_RS07815, NQ527_RS06320, NQ527_RS09825